One subsystem of P2_C4 (Mvgnu/glyclact), a genome-scale metabolic model of an organism or community that the file does not name: 13 reactions and 23 genes.
The model file names no subsystems; reactions are grouped by the subsystem or pathway that their identifiers have in BiGG, VMH, KEGG or MetaCyc, so a group may be only a fragment of its pathway.

- 2-Demethylmenaquinol 8 + Fumarate -> 2-Demethylmenaquinone 8 + Succinate in the cytosol. Fumarate reductase (EC 1.3.99.1), encoded by (FAMNLECB_04530 and FAMNLECB_04531) or (FAMNLECB_04528 and FAMNLECB_04529 and FAMNLECB_04530 and FAMNLECB_04531). MetaNetX MNXR99639.
- ATP + CoA + Succinate <-> ADP + Phosphate + Succinyl-CoA in the cytosol. Succinyl-CoA synthetase (ADP-forming) (EC 6.2.1.5), encoded by FAMNLECB_00346 or FAMNLECB_04113 or (FAMNLECB_00346 and FAMNLECB_00347). Rhea 17661, 17662; KEGG R00405; MetaNetX MNXR104635.
- Fumarate + H2O <-> L-Malate in the cytosol. Fumarase (EC 4.2.1.2), encoded by FAMNLECB_01142 or FAMNLECB_01143 or FAMNLECB_02701. Rhea 12460, 12461; KEGG R01082; MetaNetX MNXR99705.
- L-Malate + NAD+ <-> H+ + NADH + Oxaloacetate in the cytosol. Malate dehydrogenase (EC 1.1.1.299, 1.1.1.37), encoded by FAMNLECB_03968. Rhea 21432, 21433; KEGG R00342; MetaNetX MNXR101439.
- Acetyl-CoA + H2O + Oxaloacetate -> Citrate + CoA + H+ in the cytosol. Citrate synthase (EC 2.3.3.1, 2.3.3.16, 2.3.3.3), encoded by FAMNLECB_00354. Rhea 16845, 16846; KEGG R00351; MetaNetX MNXR96920.
- Citrate <-> Cis-Aconitate + H2O in the cytosol. Aconitase (half-reaction A, Citrate hydro-lyase) (EC 4.2.1.3), encoded by FAMNLECB_01907 or FAMNLECB_03815. Rhea 10228, 10229; KEGG R01325; MetaNetX MNXR95386.
- Cis-Aconitate + H2O <-> Isocitrate in the cytosol. Aconitase (half-reaction B, Isocitrate hydro-lyase) (EC 4.2.1.3), encoded by FAMNLECB_01907 or FAMNLECB_03815. Rhea 22144, 22145; KEGG R01900; MetaNetX MNXR95387.
- Isocitrate + NADP+ <-> 2-Oxoglutarate + CO2 + NADPH in the cytosol. Isocitrate dehydrogenase (NADP) (EC 1.1.1.42), encoded by FAMNLECB_00932. Rhea 19629, 19630; KEGG R00267; MetaNetX MNXR100781.
- 2-Oxoglutarate + CoA + NAD+ -> CO2 + NADH + Succinyl-CoA in the cytosol. 2-Oxogluterate dehydrogenase (EC 1.2.1.52, 1.2.4.2, 1.8.1.4, 2.3.1.61), encoded by (FAMNLECB_00349 and FAMNLECB_01904) or (FAMNLECB_00348 and FAMNLECB_00349 and FAMNLECB_01904). Rhea 27786, 27787; KEGG R08549; MetaNetX MNXR95655.
- Citrate -> Acetate + Oxaloacetate in the cytosol. Citrate lyase (EC 4.1.3.6), encoded by FAMNLECB_02139 or FAMNLECB_02141 or (FAMNLECB_02139 and FAMNLECB_02140 and FAMNLECB_02141) or (FAMNLECB_02139 and FAMNLECB_02140 and FAMNLECB_02141 and FAMNLECB_02142). Rhea 10760, 10761; KEGG R00362; MetaNetX MNXR96731.
- L-Malate + Ubiquinone-8 -> Oxaloacetate + Ubiquinol-8 in the cytosol. Malate dehydrogenase (ubiquinone 8 as acceptor), encoded by FAMNLECB_02951. Rhea 29083, 29084; MetaNetX MNXR101440.
- L-Malate + Menaquinone 8 -> Menaquinol 8 + Oxaloacetate in the cytosol. Malate dehydrogenase (menaquinone 8 as acceptor), encoded by FAMNLECB_02951. Rhea 29087, 29088; MetaNetX MNXR101441.
- Fumarate + Menaquinol 8 -> Menaquinone 8 + Succinate in the cytosol. Fumarate reductase, encoded by (FAMNLECB_04530 and FAMNLECB_04531) or (FAMNLECB_04528 and FAMNLECB_04529 and FAMNLECB_04530 and FAMNLECB_04531). Rhea 29215, 29216; MetaNetX MNXR99637.

Subsystem: Citric Acid Cycle